Reduced_model_CF_ZeLa_P8_Bio148 (LewisLabUCSD/iCHO3K): TRANSPORT, EXTRACELLULAR (part 5 of 6)
Organism: an organism or community that the file does not name
876 reactions and 207 genes.

reaction | equation | compartment | EC | gene rule | PMID
Y+LAT2 Utilized transport | l-isoleucine [cytosol] + sodium [extracellular space] + l-homoserine [extracellular space] => l-homoserine [cytosol] + sodium [cytosol] + l-isoleucine [extracellular space] | several | - | Slc7a6 and Slc3a2 | -
Y+LAT2 Utilized transport | l-homoserine [cytosol] + sodium [extracellular space] + l-isoleucine [extracellular space] => l-isoleucine [cytosol] + sodium [cytosol] + l-homoserine [extracellular space] | several | - | Slc7a6 and Slc3a2 | -
Y+LAT2 Utilized transport | l-lysinium(1+) [cytosol] + sodium [extracellular space] + l-homoserine [extracellular space] => l-homoserine [cytosol] + sodium [cytosol] + l-lysinium(1+) [extracellular space] | several | - | Slc7a6 and Slc3a2 | -
Amino Acid-Polyamine-Organocation (APC) TCDB:2.A.3.8.15 | l-homoserine [cytosol] + l-lysinium(1+) [extracellular space] => l-lysinium(1+) [cytosol] + l-homoserine [extracellular space] | several | - | (Slc7a6 or Slc7a9) and Slc3a2 | -
Y+LAT2 Utilized transport | ornithine [cytosol] + sodium [extracellular space] + l-homoserine [extracellular space] => ornithine [extracellular space] + l-homoserine [cytosol] + sodium [cytosol] | several | - | Slc7a6 and Slc3a2 | -
Amino Acid-Polyamine-Organocation (APC) TCDB:2.A.3.8.15 | l-homoserine [cytosol] + l-argininium(1+) [extracellular space] => l-argininium(1+) [cytosol] + l-homoserine [extracellular space] | several | - | (Slc7a6 or Slc7a9) and Slc3a2 | -
Y+LAT2 Utilized transport | l-histidine [cytosol] + sodium [extracellular space] + l-homoserine [extracellular space] => l-homoserine [cytosol] + sodium [cytosol] + l-histidine [extracellular space] | several | - | Slc7a6 and Slc3a2 | -
Amino Acid-Polyamine-Organocation (APC) TCDB:2.A.3.8.15 | l-methionine [cytosol] + l-histidine [extracellular space] => l-histidine [cytosol] + l-methionine [extracellular space] | several | - | (Slc7a6 or Slc7a9) and Slc3a2 | -
Y+LAT2 Utilized transport | l-histidine [cytosol] + sodium [extracellular space] + l-serine [extracellular space] => l-serine [cytosol] + sodium [cytosol] + l-histidine [extracellular space] | several | - | Slc7a6 and Slc3a2 | -
Amino Acid-Polyamine-Organocation (APC) TCDB:2.A.3.8.15 | l-tryptophan [cytosol] + l-histidine [extracellular space] => l-histidine [cytosol] + l-tryptophan [extracellular space] | several | - | (Slc7a6 or Slc7a9) and Slc3a2 | -
Y+LAT2 Utilized transport | l-histidine [cytosol] + sodium [extracellular space] + l-methionine [extracellular space] => l-methionine [cytosol] + sodium [cytosol] + l-histidine [extracellular space] | several | - | Slc7a6 and Slc3a2 | -
Amino Acid-Polyamine-Organocation (APC) TCDB:2.A.3.8.15 | l-tyrosine [cytosol] + l-histidine [extracellular space] => l-histidine [cytosol] + l-tyrosine [extracellular space] | several | - | (Slc7a6 or Slc7a9) and Slc3a2 | -
Y+LAT2 Utilized transport | l-histidine [cytosol] + sodium [extracellular space] + l-tryptophan [extracellular space] => l-tryptophan [cytosol] + sodium [cytosol] + l-histidine [extracellular space] | several | - | Slc7a6 and Slc3a2 | -
Amino Acid-Polyamine-Organocation (APC) TCDB:2.A.3.8.15 | l-leucine [cytosol] + l-histidine [extracellular space] => l-histidine [cytosol] + l-leucine [extracellular space] | several | - | (Slc7a6 or Slc7a9) and Slc3a2 | -
Y+LAT2 Utilized transport | l-histidine [cytosol] + sodium [extracellular space] + l-phenylalanine [extracellular space] => l-phenylalanine [cytosol] + sodium [cytosol] + l-histidine [extracellular space] | several | - | Slc7a6 and Slc3a2 | -
Amino Acid-Polyamine-Organocation (APC) TCDB:2.A.3.8.15 | l-proline [cytosol] + l-histidine [extracellular space] => l-histidine [cytosol] + l-proline [extracellular space] | several | - | (Slc7a6 or Slc7a9) and Slc3a2 | -
Y+LAT2 Utilized transport | l-histidine [cytosol] + sodium [extracellular space] + l-tyrosine [extracellular space] => l-tyrosine [cytosol] + sodium [cytosol] + l-histidine [extracellular space] | several | - | Slc7a6 and Slc3a2 | -
Amino Acid-Polyamine-Organocation (APC) TCDB:2.A.3.8.15 | l-valine [cytosol] + l-histidine [extracellular space] => l-histidine [cytosol] + l-valine [extracellular space] | several | - | (Slc7a6 or Slc7a9) and Slc3a2 | -
Y+LAT2 Utilized transport | l-histidine [cytosol] + l-leucine [extracellular space] + sodium [extracellular space] => l-leucine [cytosol] + sodium [cytosol] + l-histidine [extracellular space] | several | - | Slc7a6 and Slc3a2 | -
Amino Acid-Polyamine-Organocation (APC) TCDB:2.A.3.8.15 | l-threonine [cytosol] + l-histidine [extracellular space] => l-histidine [cytosol] + l-threonine [extracellular space] | several | - | (Slc7a6 or Slc7a9) and Slc3a2 | -
Y+LAT2 Utilized transport | l-histidine [cytosol] + sodium [extracellular space] + l-proline [extracellular space] => l-proline [cytosol] + sodium [cytosol] + l-histidine [extracellular space] | several | - | Slc7a6 and Slc3a2 | -
Amino Acid-Polyamine-Organocation (APC) TCDB:2.A.3.8.15 | l-homoserine [cytosol] + l-histidine [extracellular space] => l-histidine [cytosol] + l-homoserine [extracellular space] | several | - | (Slc7a6 or Slc7a9) and Slc3a2 | -
Y+LAT2 Utilized transport | l-histidine [cytosol] + sodium [extracellular space] + l-valine [extracellular space] => l-valine [cytosol] + sodium [cytosol] + l-histidine [extracellular space] | several | - | Slc7a6 and Slc3a2 | -
Amino Acid-Polyamine-Organocation (APC) TCDB:2.A.3.8.15 | l-isoleucine [cytosol] + l-histidine [extracellular space] => l-histidine [cytosol] + l-isoleucine [extracellular space] | several | - | (Slc7a6 or Slc7a9) and Slc3a2 | -
Y+LAT2 Utilized transport | l-histidine [cytosol] + sodium [extracellular space] + l-threonine [extracellular space] => l-threonine [cytosol] + sodium [cytosol] + l-histidine [extracellular space] | several | - | Slc7a6 and Slc3a2 | -
L-serine/L-threonine Na-dependent exchange (Ser-L in) | l-threonine [cytosol] + sodium [extracellular space] + l-serine [extracellular space] => l-serine [cytosol] + sodium [cytosol] + l-threonine [extracellular space] | several | - | Slc1a5 | -
L-serine/L-threonine Na-dependent exchange (Thr-L in) | l-serine [cytosol] + sodium [extracellular space] + l-threonine [extracellular space] => l-threonine [cytosol] + sodium [cytosol] + l-serine [extracellular space] | several | - | Slc1a5 | -
L-serine via sodium symport | sodium [extracellular space] + l-serine [extracellular space] => l-serine [cytosol] + sodium [cytosol] | several | - | Slc38a1 or Slc38a2 or Slc38a4 | -
Amino Acid-Polyamine-Organocation (APC) TCDB:2.A.3.8.1 | l-methionine [cytosol] + l-serine [extracellular space] <=> l-serine [cytosol] + l-methionine [extracellular space] | several | - | Slc7a5 | -
L-methionine transport in via sodium symport | sodium [extracellular space] + l-methionine [extracellular space] => l-methionine [cytosol] + sodium [cytosol] | several | - | Slc38a1 or Slc38a2 or Slc38a4 | -
L-methionine transport in via sodium symport, reversible | sodium [extracellular space] + l-methionine [extracellular space] <=> l-methionine [cytosol] + sodium [cytosol] | several | - | Slc6a15 or (Slc6a19 and Cltrn) or (Slc6a19 and Ace2) | -
Amino Acid-Polyamine-Organocation (APC) TCDB:2.A.3.8.1 | l-tryptophan [cytosol] + l-methionine [extracellular space] <=> l-methionine [cytosol] + l-tryptophan [extracellular space] | several | - | Slc7a5 | -
Amino Acid-Polyamine-Organocation (APC) TCDB:2.A.3.8.1 | l-tyrosine [cytosol] + l-methionine [extracellular space] <=> l-methionine [cytosol] + l-tyrosine [extracellular space] | several | - | Slc7a5 | -
Amino Acid-Polyamine-Organocation (APC) TCDB:2.A.3.8.1 | l-proline [cytosol] + l-methionine [extracellular space] <=> l-methionine [cytosol] + l-proline [extracellular space] | several | - | Slc7a5 | -
Amino Acid-Polyamine-Organocation (APC) TCDB:2.A.3.8.1 | l-valine [cytosol] + l-methionine [extracellular space] <=> l-methionine [cytosol] + l-valine [extracellular space] | several | - | Slc7a5 | -
Amino Acid-Polyamine-Organocation (APC) TCDB:2.A.3.8.1 | l-threonine [cytosol] + l-methionine [extracellular space] <=> l-methionine [cytosol] + l-threonine [extracellular space] | several | - | Slc7a5 | -
Y+LAT2 Utilized transport | l-methionine [cytosol] + sodium [extracellular space] + l-serine [extracellular space] => l-serine [cytosol] + sodium [cytosol] + l-methionine [extracellular space] | several | - | Slc7a6 and Slc3a2 | -
Y+LAT2 Utilized transport | l-serine [cytosol] + sodium [extracellular space] + l-methionine [extracellular space] => l-methionine [cytosol] + sodium [cytosol] + l-serine [extracellular space] | several | - | Slc7a6 and Slc3a2 | -
Y+LAT2 Utilized transport | l-methionine [cytosol] + sodium [extracellular space] + l-tryptophan [extracellular space] => l-tryptophan [cytosol] + sodium [cytosol] + l-methionine [extracellular space] | several | - | Slc7a6 and Slc3a2 | -
Y+LAT2 Utilized transport | l-tryptophan [cytosol] + sodium [extracellular space] + l-methionine [extracellular space] => l-methionine [cytosol] + sodium [cytosol] + l-tryptophan [extracellular space] | several | - | Slc7a6 and Slc3a2 | -
Y+LAT2 Utilized transport | l-methionine [cytosol] + sodium [extracellular space] + l-phenylalanine [extracellular space] => l-phenylalanine [cytosol] + sodium [cytosol] + l-methionine [extracellular space] | several | - | Slc7a6 and Slc3a2 | -
Y+LAT2 Utilized transport | l-phenylalanine [cytosol] + sodium [extracellular space] + l-methionine [extracellular space] => l-methionine [cytosol] + sodium [cytosol] + l-phenylalanine [extracellular space] | several | - | Slc7a6 and Slc3a2 | -
Y+LAT2 Utilized transport | l-methionine [cytosol] + sodium [extracellular space] + l-tyrosine [extracellular space] => l-tyrosine [cytosol] + sodium [cytosol] + l-methionine [extracellular space] | several | - | Slc7a6 and Slc3a2 | -
Y+LAT2 Utilized transport | l-tyrosine [cytosol] + sodium [extracellular space] + l-methionine [extracellular space] => l-methionine [cytosol] + sodium [cytosol] + l-tyrosine [extracellular space] | several | - | Slc7a6 and Slc3a2 | -
Y+LAT2 Utilized transport | l-methionine [cytosol] + l-leucine [extracellular space] + sodium [extracellular space] => l-leucine [cytosol] + sodium [cytosol] + l-methionine [extracellular space] | several | - | Slc7a6 and Slc3a2 | -
L-leucine transport in via sodium symport - reversible | l-leucine [extracellular space] + sodium [extracellular space] <=> l-leucine [cytosol] + sodium [cytosol] | several | - | Slc6a15 or Slc6a17 or (Slc6a19 and Cltrn) or (Slc6a19 and Ace2) | -
transport of L-Valine by LAT1 in association with 4F2hc, across the apical surface of the memebranes and Amino Acid-Polyamine-Organocation (APC) TCDB:2.A.3.8.1 | l-leucine [cytosol] + l-valine [extracellular space] <=> l-valine [cytosol] + l-leucine [extracellular space] | several | - | Slc7a5 and Slc3a2 | -
L-leucine transport in via sodium symport | l-leucine [extracellular space] + sodium [extracellular space] => l-leucine [cytosol] + sodium [cytosol] | several | - | Slc38a2 | -
Amino Acid-Polyamine-Organocation (APC) TCDB:2.A.3.8.1 | l-leucine [cytosol] + l-serine [extracellular space] <=> l-serine [cytosol] + l-leucine [extracellular space] | several | - | Slc7a5 | -
Amino Acid-Polyamine-Organocation (APC) TCDB:2.A.3.8.1 | l-leucine [cytosol] + l-tryptophan [extracellular space] <=> l-tryptophan [cytosol] + l-leucine [extracellular space] | several | - | Slc7a5 | -
Amino Acid-Polyamine-Organocation (APC) TCDB:2.A.3.8.1 | l-leucine [cytosol] + l-tyrosine [extracellular space] <=> l-tyrosine [cytosol] + l-leucine [extracellular space] | several | - | Slc7a5 | -
Amino Acid-Polyamine-Organocation (APC) TCDB:2.A.3.8.1 | l-proline [cytosol] + l-leucine [extracellular space] <=> l-leucine [cytosol] + l-proline [extracellular space] | several | - | Slc7a5 and Slc3a2 | -
Amino Acid-Polyamine-Organocation (APC) TCDB:2.A.3.8.1 | l-threonine [cytosol] + l-leucine [extracellular space] <=> l-leucine [cytosol] + l-threonine [extracellular space] | several | - | Slc7a5 and Slc3a2 | -
Y+LAT2 Utilized transport | l-leucine [cytosol] + sodium [extracellular space] + l-serine [extracellular space] => l-serine [cytosol] + l-leucine [extracellular space] + sodium [cytosol] | several | - | Slc7a6 and Slc3a2 | -
Y+LAT2 Utilized transport | l-serine [cytosol] + l-leucine [extracellular space] + sodium [extracellular space] => l-leucine [cytosol] + sodium [cytosol] + l-serine [extracellular space] | several | - | Slc7a6 and Slc3a2 | -
Y+LAT2 Utilized transport | l-leucine [cytosol] + sodium [extracellular space] + l-methionine [extracellular space] => l-methionine [cytosol] + l-leucine [extracellular space] + sodium [cytosol] | several | - | Slc7a6 and Slc3a2 | -
Y+LAT2 Utilized transport | l-tryptophan [cytosol] + l-leucine [extracellular space] + sodium [extracellular space] => l-leucine [cytosol] + sodium [cytosol] + l-tryptophan [extracellular space] | several | - | Slc7a6 and Slc3a2 | -
Y+LAT2 Utilized transport | l-leucine [cytosol] + sodium [extracellular space] + l-tryptophan [extracellular space] => l-tryptophan [cytosol] + l-leucine [extracellular space] + sodium [cytosol] | several | - | Slc7a6 and Slc3a2 | -
Y+LAT2 Utilized transport | l-phenylalanine [cytosol] + l-leucine [extracellular space] + sodium [extracellular space] => l-leucine [cytosol] + sodium [cytosol] + l-phenylalanine [extracellular space] | several | - | Slc7a6 and Slc3a2 | -
Y+LAT2 Utilized transport | l-leucine [cytosol] + sodium [extracellular space] + l-phenylalanine [extracellular space] => l-phenylalanine [cytosol] + l-leucine [extracellular space] + sodium [cytosol] | several | - | Slc7a6 and Slc3a2 | -
Y+LAT2 Utilized transport | l-tyrosine [cytosol] + l-leucine [extracellular space] + sodium [extracellular space] => l-leucine [cytosol] + sodium [cytosol] + l-tyrosine [extracellular space] | several | - | Slc7a6 and Slc3a2 | -
Y+LAT2 Utilized transport | l-leucine [cytosol] + sodium [extracellular space] + l-tyrosine [extracellular space] => l-tyrosine [cytosol] + l-leucine [extracellular space] + sodium [cytosol] | several | - | Slc7a6 and Slc3a2 | -
Y+LAT2 Utilized transport | l-proline [cytosol] + l-leucine [extracellular space] + sodium [extracellular space] => l-leucine [cytosol] + sodium [cytosol] + l-proline [extracellular space] | several | - | Slc7a6 and Slc3a2 | -
Y+LAT2 Utilized transport | l-leucine [cytosol] + sodium [extracellular space] + l-proline [extracellular space] => l-proline [cytosol] + l-leucine [extracellular space] + sodium [cytosol] | several | - | Slc7a6 and Slc3a2 | -
Y+LAT2 Utilized transport | l-valine [cytosol] + l-leucine [extracellular space] + sodium [extracellular space] => l-leucine [cytosol] + sodium [cytosol] + l-valine [extracellular space] | several | - | Slc7a6 and Slc3a2 | -
Y+LAT2 Utilized transport | l-leucine [cytosol] + sodium [extracellular space] + l-valine [extracellular space] => l-valine [cytosol] + l-leucine [extracellular space] + sodium [cytosol] | several | - | Slc7a6 and Slc3a2 | -
Y+LAT2 Utilized transport | l-threonine [cytosol] + l-leucine [extracellular space] + sodium [extracellular space] => l-leucine [cytosol] + sodium [cytosol] + l-threonine [extracellular space] | several | - | Slc7a6 and Slc3a2 | -
Y+LAT2 Utilized transport | l-leucine [cytosol] + sodium [extracellular space] + l-threonine [extracellular space] => l-threonine [cytosol] + l-leucine [extracellular space] + sodium [cytosol] | several | - | Slc7a6 and Slc3a2 | -
Y+LAT2 Utilized transport | l-isoleucine [cytosol] + l-leucine [extracellular space] + sodium [extracellular space] => l-leucine [cytosol] + sodium [cytosol] + l-isoleucine [extracellular space] | several | - | Slc7a6 and Slc3a2 | -
Y+LAT2 Utilized transport | l-serine [cytosol] + sodium [extracellular space] + l-isoleucine [extracellular space] => l-isoleucine [cytosol] + sodium [cytosol] + l-serine [extracellular space] | several | - | Slc7a6 and Slc3a2 | -
Y+LAT2 Utilized transport | l-isoleucine [cytosol] + sodium [extracellular space] + l-serine [extracellular space] => l-serine [cytosol] + sodium [cytosol] + l-isoleucine [extracellular space] | several | - | Slc7a6 and Slc3a2 | -
Y+LAT2 Utilized transport | l-methionine [cytosol] + sodium [extracellular space] + l-isoleucine [extracellular space] => l-isoleucine [cytosol] + sodium [cytosol] + l-methionine [extracellular space] | several | - | Slc7a6 and Slc3a2 | -
Y+LAT2 Utilized transport | l-isoleucine [cytosol] + sodium [extracellular space] + l-methionine [extracellular space] => l-methionine [cytosol] + sodium [cytosol] + l-isoleucine [extracellular space] | several | - | Slc7a6 and Slc3a2 | -
Y+LAT2 Utilized transport | l-tryptophan [cytosol] + sodium [extracellular space] + l-isoleucine [extracellular space] => l-isoleucine [cytosol] + sodium [cytosol] + l-tryptophan [extracellular space] | several | - | Slc7a6 and Slc3a2 | -
Y+LAT2 Utilized transport | l-isoleucine [cytosol] + sodium [extracellular space] + l-tryptophan [extracellular space] => l-tryptophan [cytosol] + sodium [cytosol] + l-isoleucine [extracellular space] | several | - | Slc7a6 and Slc3a2 | -
Y+LAT2 Utilized transport | l-phenylalanine [cytosol] + sodium [extracellular space] + l-isoleucine [extracellular space] => l-isoleucine [cytosol] + sodium [cytosol] + l-phenylalanine [extracellular space] | several | - | Slc7a6 and Slc3a2 | -
Y+LAT2 Utilized transport | l-isoleucine [cytosol] + sodium [extracellular space] + l-phenylalanine [extracellular space] => l-phenylalanine [cytosol] + sodium [cytosol] + l-isoleucine [extracellular space] | several | - | Slc7a6 and Slc3a2 | -
Y+LAT2 Utilized transport | l-tyrosine [cytosol] + sodium [extracellular space] + l-isoleucine [extracellular space] => l-isoleucine [cytosol] + sodium [cytosol] + l-tyrosine [extracellular space] | several | - | Slc7a6 and Slc3a2 | -
Y+LAT2 Utilized transport | l-isoleucine [cytosol] + sodium [extracellular space] + l-tyrosine [extracellular space] => l-tyrosine [cytosol] + sodium [cytosol] + l-isoleucine [extracellular space] | several | - | Slc7a6 and Slc3a2 | -
Y+LAT2 Utilized transport | l-leucine [cytosol] + sodium [extracellular space] + l-isoleucine [extracellular space] => l-isoleucine [cytosol] + l-leucine [extracellular space] + sodium [cytosol] | several | - | Slc7a6 and Slc3a2 | -
Y+LAT2 Utilized transport | l-isoleucine [cytosol] + sodium [extracellular space] + l-proline [extracellular space] => l-proline [cytosol] + sodium [cytosol] + l-isoleucine [extracellular space] | several | - | Slc7a6 and Slc3a2 | -
Y+LAT2 Utilized transport | l-proline [cytosol] + sodium [extracellular space] + l-isoleucine [extracellular space] => l-isoleucine [cytosol] + sodium [cytosol] + l-proline [extracellular space] | several | - | Slc7a6 and Slc3a2 | -
Y+LAT2 Utilized transport | l-isoleucine [cytosol] + sodium [extracellular space] + l-valine [extracellular space] => l-valine [cytosol] + sodium [cytosol] + l-isoleucine [extracellular space] | several | - | Slc7a6 and Slc3a2 | -
Y+LAT2 Utilized transport | l-valine [cytosol] + sodium [extracellular space] + l-isoleucine [extracellular space] => l-isoleucine [cytosol] + sodium [cytosol] + l-valine [extracellular space] | several | - | Slc7a6 and Slc3a2 | -
Y+LAT2 Utilized transport | l-isoleucine [cytosol] + sodium [extracellular space] + l-threonine [extracellular space] => l-threonine [cytosol] + sodium [cytosol] + l-isoleucine [extracellular space] | several | - | Slc7a6 and Slc3a2 | -
Y+LAT2 Utilized transport | l-threonine [cytosol] + sodium [extracellular space] + l-isoleucine [extracellular space] => l-isoleucine [cytosol] + sodium [cytosol] + l-threonine [extracellular space] | several | - | Slc7a6 and Slc3a2 | -
Amino Acid-Polyamine-Organocation (APC) TCDB:2.A.3.8.15 | l-isoleucine [cytosol] + l-lysinium(1+) [extracellular space] => l-lysinium(1+) [cytosol] + l-isoleucine [extracellular space] | several | - | (Slc7a6 or Slc7a9) and Slc3a2 | -
Y+LAT2 Utilized transport | l-lysinium(1+) [cytosol] + sodium [extracellular space] + l-isoleucine [extracellular space] => l-isoleucine [cytosol] + sodium [cytosol] + l-lysinium(1+) [extracellular space] | several | - | Slc7a6 and Slc3a2 | -
Amino Acid-Polyamine-Organocation (APC) TCDB:2.A.3.8.15 | l-isoleucine [cytosol] + l-argininium(1+) [extracellular space] => l-argininium(1+) [cytosol] + l-isoleucine [extracellular space] | several | - | (Slc7a6 or Slc7a9) and Slc3a2 | -
Y+LAT2 Utilized transport | ornithine [cytosol] + sodium [extracellular space] + l-isoleucine [extracellular space] => ornithine [extracellular space] + l-isoleucine [cytosol] + sodium [cytosol] | several | - | Slc7a6 and Slc3a2 | -
Amino Acid-Polyamine-Organocation (APC) TCDB:2.A.3.8.15 | ornithine [extracellular space] + l-isoleucine [cytosol] => ornithine [cytosol] + l-isoleucine [extracellular space] | several | - | (Slc7a6 or Slc7a9) and Slc3a2 | -
Y+LAT2 Utilized transport | l-histidine [cytosol] + sodium [extracellular space] + l-isoleucine [extracellular space] => l-isoleucine [cytosol] + sodium [cytosol] + l-histidine [extracellular space] | several | - | Slc7a6 and Slc3a2 | -
Y+LAT2 Utilized transport | l-citrulline [cytosol] + sodium [extracellular space] + l-isoleucine [extracellular space] => l-isoleucine [cytosol] + sodium [cytosol] + l-citrulline [extracellular space] | several | - | Slc7a6 and Slc3a2 | -
Y+LAT2 Utilized transport | ornithine [cytosol] + glycine [extracellular space] + sodium [extracellular space] => ornithine [extracellular space] + glycine [cytosol] + sodium [cytosol] | several | - | Slc7a6 and Slc3a2 | -
Y+LAT1 Utilized transport | ornithine [cytosol] + l-leucine [extracellular space] + sodium [extracellular space] <=> ornithine [extracellular space] + l-leucine [cytosol] + sodium [cytosol] | several | - | Slc7a7 and Slc3a2 | -
Amino Acid-Polyamine-Organocation (APC) TCDB:2.A.3.8.15 | l-leucine [cytosol] + l-lysinium(1+) [extracellular space] => l-lysinium(1+) [cytosol] + l-leucine [extracellular space] | several | - | (Slc7a6 or Slc7a9) and Slc3a2 | -
Y+LAT2 Utilized transport | l-lysinium(1+) [cytosol] + sodium [extracellular space] + l-tryptophan [extracellular space] => l-tryptophan [cytosol] + sodium [cytosol] + l-lysinium(1+) [extracellular space] | several | - | Slc7a6 and Slc3a2 | -
Amino Acid-Polyamine-Organocation (APC) TCDB:2.A.3.8.15 | l-serine [cytosol] + l-lysinium(1+) [extracellular space] => l-lysinium(1+) [cytosol] + l-serine [extracellular space] | several | - | (Slc7a6 or Slc7a9) and Slc3a2 | -
Y+LAT2 Utilized transport | l-lysinium(1+) [cytosol] + sodium [extracellular space] + l-phenylalanine [extracellular space] => l-phenylalanine [cytosol] + sodium [cytosol] + l-lysinium(1+) [extracellular space] | several | - | Slc7a6 and Slc3a2 | -
Amino Acid-Polyamine-Organocation (APC) TCDB:2.A.3.8.15 | l-methionine [cytosol] + l-lysinium(1+) [extracellular space] => l-lysinium(1+) [cytosol] + l-methionine [extracellular space] | several | - | (Slc7a6 or Slc7a9) and Slc3a2 | -
Y+LAT2 Utilized transport | l-lysinium(1+) [cytosol] + sodium [extracellular space] + l-tyrosine [extracellular space] => l-tyrosine [cytosol] + sodium [cytosol] + l-lysinium(1+) [extracellular space] | several | - | Slc7a6 and Slc3a2 | -
Amino Acid-Polyamine-Organocation (APC) TCDB:2.A.3.8.15 | l-tryptophan [cytosol] + l-lysinium(1+) [extracellular space] => l-lysinium(1+) [cytosol] + l-tryptophan [extracellular space] | several | - | (Slc7a6 or Slc7a9) and Slc3a2 | -
Y+LAT2 Utilized transport | l-lysinium(1+) [cytosol] + sodium [extracellular space] + l-proline [extracellular space] => l-proline [cytosol] + sodium [cytosol] + l-lysinium(1+) [extracellular space] | several | - | Slc7a6 and Slc3a2 | -
Amino Acid-Polyamine-Organocation (APC) TCDB:2.A.3.8.15 | l-phenylalanine [cytosol] + l-lysinium(1+) [extracellular space] => l-lysinium(1+) [cytosol] + l-phenylalanine [extracellular space] | several | - | (Slc7a6 or Slc7a9) and Slc3a2 | -
Y+LAT2 Utilized transport | l-lysinium(1+) [cytosol] + sodium [extracellular space] + l-valine [extracellular space] => l-valine [cytosol] + sodium [cytosol] + l-lysinium(1+) [extracellular space] | several | - | Slc7a6 and Slc3a2 | -
Amino Acid-Polyamine-Organocation (APC) TCDB:2.A.3.8.15 | l-tyrosine [cytosol] + l-lysinium(1+) [extracellular space] => l-lysinium(1+) [cytosol] + l-tyrosine [extracellular space] | several | - | (Slc7a6 or Slc7a9) and Slc3a2 | -
Y+LAT2 Utilized transport | l-lysinium(1+) [cytosol] + sodium [extracellular space] + l-threonine [extracellular space] => l-threonine [cytosol] + sodium [cytosol] + l-lysinium(1+) [extracellular space] | several | - | Slc7a6 and Slc3a2 | -
Amino Acid-Polyamine-Organocation (APC) TCDB:2.A.3.8.15 | l-proline [cytosol] + l-lysinium(1+) [extracellular space] => l-lysinium(1+) [cytosol] + l-proline [extracellular space] | several | - | (Slc7a6 or Slc7a9) and Slc3a2 | -
Amino Acid-Polyamine-Organocation (APC) TCDB:2.A.3.8.1 | l-proline [cytosol] + l-serine [extracellular space] <=> l-serine [cytosol] + l-proline [extracellular space] | several | - | Slc7a5 | -
Amino Acid-Polyamine-Organocation (APC) TCDB:2.A.3.8.1 | l-proline [cytosol] + l-tryptophan [extracellular space] <=> l-tryptophan [cytosol] + l-proline [extracellular space] | several | - | Slc7a5 | -
Amino Acid-Polyamine-Organocation (APC) TCDB:2.A.3.8.1 | l-proline [cytosol] + l-phenylalanine [extracellular space] <=> l-phenylalanine [cytosol] + l-proline [extracellular space] | several | - | Slc7a5 | -
L-phenylalanine transport in via sodium symport - reversible | sodium [extracellular space] + l-phenylalanine [extracellular space] <=> l-phenylalanine [cytosol] + sodium [cytosol] | several | - | Slc6a15 or (Slc6a19 and Cltrn) or (Slc6a19 and Ace2) | -
Y+LAT2 Utilized transport | l-phenylalanine [cytosol] + sodium [extracellular space] + l-serine [extracellular space] => l-serine [cytosol] + sodium [cytosol] + l-phenylalanine [extracellular space] | several | - | Slc7a6 and Slc3a2 | -
L-phenylalanine transport in via sodium symport | sodium [extracellular space] + l-phenylalanine [extracellular space] => l-phenylalanine [cytosol] + sodium [cytosol] | several | - | Slc38a2 | -
Y+LAT2 Utilized transport | l-phenylalanine [cytosol] + sodium [extracellular space] + l-tryptophan [extracellular space] => l-tryptophan [cytosol] + sodium [cytosol] + l-phenylalanine [extracellular space] | several | - | Slc7a6 and Slc3a2 | -
Y+LAT2 Utilized transport | l-serine [cytosol] + sodium [extracellular space] + l-phenylalanine [extracellular space] => l-phenylalanine [cytosol] + sodium [cytosol] + l-serine [extracellular space] | several | - | Slc7a6 and Slc3a2 | -
Y+LAT2 Utilized transport | l-phenylalanine [cytosol] + sodium [extracellular space] + l-tyrosine [extracellular space] => l-tyrosine [cytosol] + sodium [cytosol] + l-phenylalanine [extracellular space] | several | - | Slc7a6 and Slc3a2 | -
Y+LAT2 Utilized transport | l-tryptophan [cytosol] + sodium [extracellular space] + l-phenylalanine [extracellular space] => l-phenylalanine [cytosol] + sodium [cytosol] + l-tryptophan [extracellular space] | several | - | Slc7a6 and Slc3a2 | -
Y+LAT2 Utilized transport | l-phenylalanine [cytosol] + sodium [extracellular space] + l-proline [extracellular space] => l-proline [cytosol] + sodium [cytosol] + l-phenylalanine [extracellular space] | several | - | Slc7a6 and Slc3a2 | -
Y+LAT2 Utilized transport | l-tyrosine [cytosol] + sodium [extracellular space] + l-phenylalanine [extracellular space] => l-phenylalanine [cytosol] + sodium [cytosol] + l-tyrosine [extracellular space] | several | - | Slc7a6 and Slc3a2 | -
Y+LAT2 Utilized transport | l-phenylalanine [cytosol] + sodium [extracellular space] + l-valine [extracellular space] => l-valine [cytosol] + sodium [cytosol] + l-phenylalanine [extracellular space] | several | - | Slc7a6 and Slc3a2 | -
Y+LAT2 Utilized transport | l-proline [cytosol] + sodium [extracellular space] + l-phenylalanine [extracellular space] => l-phenylalanine [cytosol] + sodium [cytosol] + l-proline [extracellular space] | several | - | Slc7a6 and Slc3a2 | -
Y+LAT2 Utilized transport | l-phenylalanine [cytosol] + sodium [extracellular space] + l-threonine [extracellular space] => l-threonine [cytosol] + sodium [cytosol] + l-phenylalanine [extracellular space] | several | - | Slc7a6 and Slc3a2 | -
Y+LAT2 Utilized transport | l-valine [cytosol] + sodium [extracellular space] + l-phenylalanine [extracellular space] => l-phenylalanine [cytosol] + sodium [cytosol] + l-valine [extracellular space] | several | - | Slc7a6 and Slc3a2 | -
Amino Acid-Polyamine-Organocation (APC) TCDB:2.A.3.8.15 | ornithine [extracellular space] + l-phenylalanine [cytosol] => ornithine [cytosol] + l-phenylalanine [extracellular space] | several | - | (Slc7a6 or Slc7a9) and Slc3a2 | -
Y+LAT2 Utilized transport | ornithine [cytosol] + sodium [extracellular space] + l-serine [extracellular space] => ornithine [extracellular space] + l-serine [cytosol] + sodium [cytosol] | several | - | Slc7a6 and Slc3a2 | -
Amino Acid-Polyamine-Organocation (APC) TCDB:2.A.3.8.15 | ornithine [extracellular space] + l-serine [cytosol] => ornithine [cytosol] + l-serine [extracellular space] | several | - | (Slc7a6 or Slc7a9) and Slc3a2 | -
Y+LAT2 Utilized transport | ornithine [cytosol] + sodium [extracellular space] + l-methionine [extracellular space] => ornithine [extracellular space] + l-methionine [cytosol] + sodium [cytosol] | several | - | Slc7a6 and Slc3a2 | -
Y+LAT2 Utilized transport | l-methionine [cytosol] + sodium [extracellular space] + l-proline [extracellular space] => l-proline [cytosol] + sodium [cytosol] + l-methionine [extracellular space] | several | - | Slc7a6 and Slc3a2 | -
Y+LAT2 Utilized transport | l-proline [cytosol] + sodium [extracellular space] + l-methionine [extracellular space] => l-methionine [cytosol] + sodium [cytosol] + l-proline [extracellular space] | several | - | Slc7a6 and Slc3a2 | -
Y+LAT2 Utilized transport | l-methionine [cytosol] + sodium [extracellular space] + l-valine [extracellular space] => l-valine [cytosol] + sodium [cytosol] + l-methionine [extracellular space] | several | - | Slc7a6 and Slc3a2 | -
Y+LAT2 Utilized transport | l-valine [cytosol] + sodium [extracellular space] + l-methionine [extracellular space] => l-methionine [cytosol] + sodium [cytosol] + l-valine [extracellular space] | several | - | Slc7a6 and Slc3a2 | -
Y+LAT2 Utilized transport | l-methionine [cytosol] + sodium [extracellular space] + l-threonine [extracellular space] => l-threonine [cytosol] + sodium [cytosol] + l-methionine [extracellular space] | several | - | Slc7a6 and Slc3a2 | -
Y+LAT2 Utilized transport | l-threonine [cytosol] + sodium [extracellular space] + l-methionine [extracellular space] => l-methionine [cytosol] + sodium [cytosol] + l-threonine [extracellular space] | several | - | Slc7a6 and Slc3a2 | -
Amino Acid-Polyamine-Organocation (APC) TCDB:2.A.3.8.15 | ornithine [extracellular space] + l-methionine [cytosol] => ornithine [cytosol] + l-methionine [extracellular space] | several | - | (Slc7a6 or Slc7a9) and Slc3a2 | -
Y+LAT2 Utilized transport | ornithine [cytosol] + sodium [extracellular space] + l-tryptophan [extracellular space] => ornithine [extracellular space] + l-tryptophan [cytosol] + sodium [cytosol] | several | - | Slc7a6 and Slc3a2 | -
Amino Acid-Polyamine-Organocation (APC) TCDB:2.A.3.8.15 | ornithine [extracellular space] + l-tryptophan [cytosol] => ornithine [cytosol] + l-tryptophan [extracellular space] | several | - | (Slc7a6 or Slc7a9) and Slc3a2 | -
Y+LAT2 Utilized transport | ornithine [cytosol] + sodium [extracellular space] + l-phenylalanine [extracellular space] => ornithine [extracellular space] + l-phenylalanine [cytosol] + sodium [cytosol] | several | - | Slc7a6 and Slc3a2 | -
Amino Acid-Polyamine-Organocation (APC) TCDB:2.A.3.8.15 | ornithine [extracellular space] + l-tyrosine [cytosol] => ornithine [cytosol] + l-tyrosine [extracellular space] | several | - | (Slc7a6 or Slc7a9) and Slc3a2 | -
Y+LAT2 Utilized transport | ornithine [cytosol] + sodium [extracellular space] + l-tyrosine [extracellular space] => ornithine [extracellular space] + l-tyrosine [cytosol] + sodium [cytosol] | several | - | Slc7a6 and Slc3a2 | -
Amino Acid-Polyamine-Organocation (APC) TCDB:2.A.3.8.15 | ornithine [extracellular space] + l-proline [cytosol] => ornithine [cytosol] + l-proline [extracellular space] | several | - | (Slc7a6 or Slc7a9) and Slc3a2 | -
Y+LAT2 Utilized transport | ornithine [cytosol] + sodium [extracellular space] + l-proline [extracellular space] => ornithine [extracellular space] + l-proline [cytosol] + sodium [cytosol] | several | - | Slc7a6 and Slc3a2 | -
Amino Acid-Polyamine-Organocation (APC) TCDB:2.A.3.8.15 | ornithine [extracellular space] + l-valine [cytosol] => ornithine [cytosol] + l-valine [extracellular space] | several | - | (Slc7a6 or Slc7a9) and Slc3a2 | -
Y+LAT2 Utilized transport | ornithine [cytosol] + sodium [extracellular space] + l-valine [extracellular space] => ornithine [extracellular space] + l-valine [cytosol] + sodium [cytosol] | several | - | Slc7a6 and Slc3a2 | -
Amino Acid-Polyamine-Organocation (APC) TCDB:2.A.3.8.15 | ornithine [extracellular space] + l-threonine [cytosol] => ornithine [cytosol] + l-threonine [extracellular space] | several | - | (Slc7a6 or Slc7a9) and Slc3a2 | -
Y+LAT2 Utilized transport | ornithine [cytosol] + sodium [extracellular space] + l-threonine [extracellular space] => ornithine [extracellular space] + l-threonine [cytosol] + sodium [cytosol] | several | - | Slc7a6 and Slc3a2 | -